Selenocompound metabolism in Prevotellamassilia timonensis (metagenomic species pangenome msp_0080)
Subsystem of Gut microbiome atlas model msp_0080, a genome-scale metabolic model of Prevotellamassilia timonensis (metagenomic species pangenome msp_0080). It holds 6 reactions.
The model file names no subsystems; reactions are grouped by the subsystem or pathway that their identifiers have in BiGG, VMH, KEGG or MetaCyc, so a group may be only a fragment of its pathway.

1. Selenomethionine methanethiol-lyase (deaminating) (rxn03263), EC 4.4.1.11
   H2O + Selenomethionine ⇌ NH3 + 2-Oxobutyrate + Methaneselenol  (cytosol)

2. ATP:sulfate adenylyltransferase (rxn03373), EC 2.7.7.4
   ATP + Selenate ⇌ PPi + Adenylylselenate  (cytosol)

3. Selenocystathionine L-homocysteine-lyase (deaminating) (rxn03379), EC 4.4.1.8
   H2O + Selenocystathionine → NH3 + Pyruvate + Selenohomocysteine  (cytosol)

4. Hydrogen selenide:NADP+ oxidoreductase (rxn11571), EC 1.8.1.-
   3 NADPH + 3 H+ + Selenite → 3 H2O + 3 NADP + Selenide  (cytosol)

5. ATP:selenide, water phosphotransferase (rxn02569), EC 2.7.9.3
   H2O + ATP + Selenide ⇌ Phosphate + AMP + 2 H+ + Selenophosphate  (cytosol)

6. selenocysteine synthase (rxn09244), EC 2.9.1.1
   2 H+ + Selenophosphate + L-Seryl-tRNA(Sec) ⇌ Phosphate + L-Selenocysteinyl-tRNA(Sec)  (cytosol)